One subsystem of output_orthofinder_from_HS (PaulineGHG/aucomana), a genome-scale metabolic model of an organism or community that the file does not name: 3 reactions and 2 genes.

1. lipid A biosynthesis lauroyl acyltransferase
   a dodecanoyl-[acp] + α-Kdo-(2->4)-α-Kdo-(2->6)-lipid IVA (E. coli) -> α-Kdo-(2->4)-α-Kdo-(2->6)-(lauroyl)-lipid IVA (E. coli) + a soluble [acyl-carrier protein]  (cytosol)
   Genes: SF1061

2. lipid A biosynthesis (KDO)2-(lauroyl)-lipid IVA acyltransferase
   a myristoyl-[acp] + α-Kdo-(2->4)-α-Kdo-(2->6)-(lauroyl)-lipid IVA (E. coli) -> α-D-Kdo-(2→4)-α-D-Kdo-(2→6)-lipid A (E. coli) + a soluble [acyl-carrier protein]  (cytosol)
   Genes: SF1865

3. lipid A biosynthesis (KDO)2-(lauroyl)-lipid IVA acyltransferase
   a myristoyl-[acp] + Kdo2-(palmitoleoyl)-lipid IVA -> (Kdo)2-lipid A, cold adapted + a soluble [acyl-carrier protein]  (cytosol)
   Genes: SF1865

Genes: SF1061, SF1865

Subsystem: superpathway of (Kdo)2-lipid A biosynthesis